One subsystem of Path2Models BMID000000140321, a genome-scale metabolic model of Marinithermus hydrothermalis (strain DSM 14884 / JCM 11576 / T1): 8 reactions and 15 genes.
The model assigns no subsystems; reactions are grouped by the KEGG pathway of their KEGG reaction, so a group may be only a fragment of its pathway. Arrows are two-way because the pipeline did not curate directions.

1. ATP:D-glucose 6-phosphotransferase, EC 2.7.1.1, 2.7.1.2
   H(+) + beta-D-glucose 6-phosphate(2-) + ADP <=> ATP + D-glucopyranose  (intracellular)
   Genes: Marky_1792

2. dTDP-6-deoxy-L-talose:NADP+ 4-oxidoreductase, EC 1.1.1.133, 1.1.1.134
   H(+) + dTDP-4-dehydro-6-deoxy-L-mannose(2-) + NADPH <=> NADP(+) + dTDP-6-deoxy-beta-L-mannose  (intracellular)
   Genes: Marky_2077 or MetaCyc_GHEE_2135_MONOMER

3. dTDP-4-dehydro-6-deoxy-D-glucose 3,5-epimerase, EC 5.1.3.13
   dTDP-4-dehydro-6-deoxy-L-mannose(2-) <=> dTDP-4-dehydro-6-deoxy-alpha-D-glucose  (intracellular)
   Genes: Marky_1853 or MetaCyc_GHEE_1905_MONOMER

4. dTDPglucose 4,6-hydro-lyase, EC 4.2.1.46
   H2O + dTDP-4-dehydro-6-deoxy-alpha-D-glucose <=> dTDP-alpha-D-glucose  (intracellular)
   Genes: Marky_1852 or MetaCyc_GHEE_1904_MONOMER

5. dTTP:alpha-D-glucose-1-phosphate thymidylyltransferase, EC 2.7.7.24, 2.7.7.33
   H(+) + diphosphate(3-) + dTDP-alpha-D-glucose <=> H(+) + dTTP(3-) + alpha-D-glucose 1-phosphate(2-)  (intracellular)
   Genes: Marky_1854 or Marky_2075 or MetaCyc_GHEE_1906_MONOMER or MetaCyc_GHEE_2133_MONOMER

6. myo-Inositol:NAD+ 2-oxidoreductase, EC 1.1.1.18
   H(+) + NADH(2-) + 2,4,6/3,5-pentahydroxycyclohexanone <=> myo-inositol + NAD(+)  (intracellular)
   Genes: Marky_0943 or Marky_0949

7. 1D-myo-Inositol 3-phosphate phosphohydrolase, EC 3.1.3.25
   H2O + 1D-myo-inositol 3-phosphate(2-) <=> myo-inositol + phosphate  (intracellular)
   Genes: Marky_1038 or MetaCyc_GHEE_1066_MONOMER

8. 1D-myo-inositol-3-phosphate lyase (isomerizing), EC 5.5.1.4
   beta-D-glucose 6-phosphate(2-) <=> 1D-myo-inositol 3-phosphate(2-)  (intracellular)

Genes: Marky_1792, Marky_1038, MetaCyc_GHEE_1066_MONOMER, Marky_2077, MetaCyc_GHEE_2135_MONOMER, Marky_1853, MetaCyc_GHEE_1905_MONOMER, Marky_1852, MetaCyc_GHEE_1904_MONOMER, Marky_1854, Marky_2075, MetaCyc_GHEE_1906_MONOMER, MetaCyc_GHEE_2133_MONOMER, Marky_0943, Marky_0949

Subsystem: Streptomycin biosynthesis